pyrimidine deoxyribonucleotides de novo biosynthesis III in an organism or community that the file does not name
Subsystem of miBC2022_Anaerotardibacter_muris_CLA_AA_M13-draft (thh32/MiMiC2), a genome-scale metabolic model of an organism or community that the file does not name. It holds 17 reactions and 17 genes.

1. ATP phosphohydrolase (protein-secreting) (rxn00062_c0), EC 7.6.2.2, 3.6.3.44
   H2O + ATP → H+ + ADP + Phosphate  (cytosol)
   Genes: ((NODE_1_length_475860_cov_74.251346_254962_253169 or NODE_1_length_475860_cov_74.251346_28631_27972 or NODE_2_length_297936_cov_54.711142_97685_95856 or NODE_2_length_297936_cov_54.711142_245199_245930 or NODE_3_length_236490_cov_50.923722_32672_34321 or NODE_4_length_184267_cov_51.118079_123607_121790 or NODE_4_length_184267_cov_51.118079_125528_123798 or NODE_5_length_169996_cov_67.907809_135261_134515 or NODE_5_length_169996_cov_67.907809_818_75 or NODE_5_length_169996_cov_67.907809_29327_30115) and NODE_2_length_297936_cov_54.711142_106795_105248 and NODE_2_length_297936_cov_54.711142_104214_102877 and NODE_3_length_236490_cov_50.923722_31110_32597 and NODE_8_length_82720_cov_50.464068_215_3094) or NODE_2_length_297936_cov_54.711142_185426_186115

2. NAD+ phosphohydrolase (rxn00076_c0), EC 3.6.1.23, 3.6.1.9, 3.6.1.19
   H2O + NAD → 2 H+ + AMP + Nicotinamide ribonucleotide  (cytosol)
   Genes: NODE_5_length_169996_cov_67.907809_51713_50880

3. FAD nucleotidohydrolase (rxn00121_c0), EC 3.6.1.23, 3.6.1.9, 3.6.1.19
   H2O + FAD → 2 H+ + AMP + FMN  (cytosol)
   Genes: NODE_5_length_169996_cov_67.907809_51713_50880

4. UDP-glucose glucophosphohydrolase (rxn00212_c0), EC 3.6.1.23, 3.6.1.9, 3.6.1.19
   H2O + UDP-glucose → 2 H+ + UMP + Glucose-1-phosphate  (cytosol)
   Genes: NODE_5_length_169996_cov_67.907809_51713_50880

5. GTP diphosphohydrolase (diphosphate-forming) (rxn00301_c0), EC 3.6.1.23, 3.6.1.9, 3.6.1.19
   H2O + GTP → 2 H+ + PPi + GMP  (cytosol)
   Genes: NODE_5_length_169996_cov_67.907809_51713_50880

6. 3'-phosphoadenylyl-sulfate sulfohydrolase (rxn00359_c0), EC 3.6.1.23, 3.6.1.9, 3.6.1.19
   H2O + 3-phosphoadenylylsulfate → 2 H+ + Adenosine 3-5-bisphosphate + Sulfate  (cytosol)
   Genes: NODE_5_length_169996_cov_67.907809_51713_50880

7. Uridine triphosphate pyrophosphohydrolase (rxn00463_c0), EC 3.6.1.23, 3.6.1.9, 3.6.1.19
   H2O + UTP → 2 H+ + PPi + UMP  (cytosol)
   Genes: NODE_5_length_169996_cov_67.907809_51713_50880

8. Inosine 5'-triphosphate pyrophosphohydrolase (rxn00514_c0), EC 3.6.1.23, 3.6.1.9, 3.6.1.19
   H2O + ITP → 2 H+ + PPi + IMP  (cytosol)
   Genes: NODE_5_length_169996_cov_67.907809_51713_50880

9. 2'-Deoxyguanosine 5'-triphosphate diphosphohydrolase (rxn01351_c0), EC 3.6.1.23, 3.6.1.9, 3.6.1.19
   H2O + dGTP → 2 H+ + PPi + dGMP  (cytosol)
   Genes: NODE_5_length_169996_cov_67.907809_51713_50880

10. dUTP nucleotidohydrolase (rxn01519_c0), EC 3.6.1.23, 3.6.1.9, 3.6.1.19
   H2O + dUTP → 2 H+ + PPi + dUMP  (cytosol)
   Genes: NODE_5_length_169996_cov_67.907809_51713_50880

11. 5,10-methylenetetrahydrofolate,NADPH:dUMP C-methyltransferase (rxn04464_c0), EC 2.1.1.148
   FADH2 + 5-10-Methylenetetrahydrofolate + dUMP → H+ + FAD + Tetrahydrofolate + dTMP  (cytosol)
   Genes: NODE_6_length_118137_cov_52.787489_87941_88591

12. XTP pyrophosphohydrolase (rxn01962_c0), EC 3.6.1.23, 3.6.1.9, 3.6.1.19
   H2O + XTP → 2 H+ + PPi + XMP  (cytosol)
   Genes: NODE_5_length_169996_cov_67.907809_51713_50880

13. Deamino-NAD+ nucleotidohydrolase (rxn02154_c0), EC 3.6.1.23, 3.6.1.9, 3.6.1.19
   H2O + Deamido-NAD → 2 H+ + AMP + Nicotinate ribonucleotide  (cytosol)
   Genes: NODE_5_length_169996_cov_67.907809_51713_50880

14. Dephospho-CoA nucleotidohydrolase (rxn02176_c0), EC 3.6.1.23, 3.6.1.9, 3.6.1.19
   H2O + Dephospho-CoA → 2 H+ + AMP + Phosphopantetheine  (cytosol)
   Genes: NODE_5_length_169996_cov_67.907809_51713_50880

15. 2'-Deoxyinosine-5'-triphosphate pyrophosphohydrolase (rxn02518_c0), EC 3.6.1.23, 3.6.1.9, 3.6.1.19
   H2O + dITP → 2 H+ + PPi + dIMP  (cytosol)
   Genes: NODE_5_length_169996_cov_67.907809_51713_50880

16. Dinucleotide nucleotidohydrolase (rxn05763_c0), EC 3.6.1.23, 3.6.1.9, 3.6.1.19
   H2O + Dinucleotide → 2 Mononucleotide  (cytosol)
   Genes: NODE_5_length_169996_cov_67.907809_51713_50880

17. inosine triphosphate pyrophosphatase (rxn11771_c0), EC 3.6.1.23, 3.6.1.9, 3.6.1.19
   H2O + 6-Thioinosine-5'-triphosphate → H+ + PPi + 6-Thioinosine 5'-monophosphate  (cytosol)
   Genes: NODE_5_length_169996_cov_67.907809_51713_50880

Genes: NODE_1_length_475860_cov_74.251346_254962_253169, NODE_1_length_475860_cov_74.251346_28631_27972, NODE_2_length_297936_cov_54.711142_97685_95856, NODE_2_length_297936_cov_54.711142_245199_245930, NODE_3_length_236490_cov_50.923722_32672_34321, NODE_4_length_184267_cov_51.118079_123607_121790, NODE_4_length_184267_cov_51.118079_125528_123798, NODE_5_length_169996_cov_67.907809_135261_134515, NODE_5_length_169996_cov_67.907809_818_75, NODE_5_length_169996_cov_67.907809_29327_30115, NODE_2_length_297936_cov_54.711142_106795_105248, NODE_2_length_297936_cov_54.711142_104214_102877, NODE_3_length_236490_cov_50.923722_31110_32597, NODE_8_length_82720_cov_50.464068_215_3094, NODE_2_length_297936_cov_54.711142_185426_186115, NODE_5_length_169996_cov_67.907809_51713_50880, NODE_6_length_118137_cov_52.787489_87941_88591